One subsystem of AGORA2 Enterococcus pallens DSM 15690, a genome-scale metabolic model of Enterococcus pallens DSM 15690, version 2.01: 5 reactions and 7 genes.

reaction | equation | compartment | EC | gene rule | PMID
Ferroxidase | 4 Fe2+ + 4 H+ + O2 => 4 Fe3+ + 2 H2O | cytosol | 1.16.3.1 | RV10_RS16525 or RV10_RS23675 | -
GTP diphosphokinase | ATP + GTP => AMP + Guanosine 3-diphosphate 5-triphosphate + H+ | cytosol | 2.7.6.5 | RV10_RS14900 or RV10_RS00540 | -
5-Nucleotidase (dTMP) | H2O + NMN => phosphate + N-Ribosylnicotinamide | cytosol | 3.1.3.35, 3.1.3.5, 3.1.3.89 | RV10_RS14890 or RV10_RS18600 | -
Riboflavin Kinase | ATP + Riboflavin => ADP + FMN + H+ | cytosol | 2.7.1.26 | RV10_RS01660 and RV10_RS01660 | -
FMN Adenylyltransferase | ATP + FMN + H+ => FAD + Diphosphate | cytosol | 2.7.7.2 | RV10_RS01660 and RV10_RS01660 | -

Genes: RV10_RS16525, RV10_RS23675, RV10_RS01660, RV10_RS14900, RV10_RS00540, RV10_RS14890, RV10_RS18600

Subsystem: Vitamin B2 metabolism